One subsystem of Lreu_refined (Lactobacillus_reuteri_MM41A_GEM), a genome-scale metabolic model of Limosilactobacillus reuteri: 25 reactions and 34 genes.
The model file names no subsystems; reactions are grouped by the subsystem or pathway that their identifiers have in BiGG, VMH, KEGG or MetaCyc, so a group may be only a fragment of its pathway.

1. Phosphoribosylaminoimidazole carboxylase (mutase rxn), EC 5.4.99.18
   5-amino-1-(5-phospho-D-ribosyl)imidazole-4-carboxylate <-> 5-phosphoribosyl-5-carboxyaminoimidazole  (cytosol)
   Genes: MBLCLPDI_00140

2. Aspartate carbamoyltransferase, EC 2.1.3.2
   L-Aspartate + Carbamoyl phosphate -> N-Carbamoyl-L-aspartate + H+ + Phosphate  (cytosol)
   Genes: (check_rea_notes_for_genes_missing and MBLCLPDI_00129) or MBLCLPDI_00129

3. Dihydroorotase, EC 3.5.2.3
   (S)-Dihydroorotate + H2O <-> N-Carbamoyl-L-aspartate + H+  (cytosol)
   Genes: MBLCLPDI_00130

4. CTP synthase (glutamine), EC 6.3.4.2
   ATP + L-Glutamine + H2O + UTP -> ADP + CTP + L-Glutamate + 2 H+ + Phosphate  (cytosol)
   Genes: MBLCLPDI_00248 or MBLCLPDI_02105

5. Dihydoorotic acid dehydrogenase  irreversible, EC 1.3.99.11
   (S)-Dihydroorotate + O2 <-> Hydrogen peroxide + Orotate  (cytosol)
   Genes: (check_rea_notes_for_genes_missing and MBLCLPDI_00131) or MBLCLPDI_00131

6. Orotate phosphoribosyltransferase, EC 2.4.2.10
   Orotidine 5'-phosphate + Diphosphate <-> Orotate + 5-Phospho-alpha-D-ribose 1-diphosphate  (cytosol)
   Genes: MBLCLPDI_00133

7. Glutamine phosphoribosyldiphosphate amidotransferase, EC 2.4.2.14
   L-Glutamine + H2O + 5-Phospho-alpha-D-ribose 1-diphosphate -> L-Glutamate + Diphosphate + 5-Phospho-beta-D-ribosylamine  (cytosol)
   Genes: MBLCLPDI_00147

8. Phosphoribosylglycinamide synthase, EC 6.3.4.13
   ATP + Glycine + 5-Phospho-beta-D-ribosylamine -> ADP + N1-(5-Phospho-D-ribosyl)glycinamide + H+ + Phosphate  (cytosol)
   Genes: MBLCLPDI_00151

9. Phosphoribosylglycinamide formyltransferase, EC 2.1.2.2
   10-Formyltetrahydrofolate + N1-(5-Phospho-D-ribosyl)glycinamide <-> N2-Formyl-N1-(5-phospho-D-ribosyl)glycinamide + H+ + 5,6,7,8-Tetrahydrofolate  (cytosol)
   Genes: MBLCLPDI_00149

10. phosphoribosylformylglycinamidine synthase, EC 6.3.5.3
   ATP + N2-Formyl-N1-(5-phospho-D-ribosyl)glycinamide + L-Glutamine + H2O -> ADP + 2-(Formamido)-N1-(5-phospho-D-ribosyl)acetamidine + L-Glutamate + H+ + Phosphate  (cytosol)
   Genes: (MBLCLPDI_00145 and MBLCLPDI_00144 and MBLCLPDI_00146) or (MBLCLPDI_00146 or MBLCLPDI_00144 or MBLCLPDI_00145)

11. Phosphoribosylaminoimidazole synthetase, EC 6.3.3.1
   ATP + 2-(Formamido)-N1-(5-phospho-D-ribosyl)acetamidine -> ADP + 5-amino-1-(5-phospho-D-ribosyl)imidazole + 2 H+ + Phosphate  (cytosol)
   Genes: MBLCLPDI_00148

12. Phosphoribosylaminoimidazole carboxylase, EC 6.3.4.18
   5-amino-1-(5-phospho-D-ribosyl)imidazole + ATP + Bicarbonate -> 5-phosphoribosyl-5-carboxyaminoimidazole + ADP + H+ + Phosphate  (cytosol)
   Genes: MBLCLPDI_00141

13. Phosphoribosylaminoimidazolecarboxamide formyltransferase, EC 2.1.2.3
   10-Formyltetrahydrofolate + 5-Amino-1-(5-Phospho-D-ribosyl)imidazole-4-carboxamide <-> 5-Formamido-1-(5-phospho-D-ribosyl)imidazole-4-carboxamide + 5,6,7,8-Tetrahydrofolate  (cytosol)
   Genes: MBLCLPDI_00150

14. IMP cyclohydrolase, EC 2.1.2.3, 3.5.4.10
   H2O + IMP <-> 5-Formamido-1-(5-phospho-D-ribosyl)imidazole-4-carboxamide  (cytosol)
   Genes: MBLCLPDI_00150

15. Orotidine-5'-phosphate decarboxylase, EC 4.1.1.23
   H+ + Orotidine 5'-phosphate -> CO2 + UMP  (cytosol)
   Genes: MBLCLPDI_00132

16. Phosphoribosylaminoimidazolesuccinocarboxamide synthase, EC 6.3.2.6
   5-amino-1-(5-phospho-D-ribosyl)imidazole-4-carboxylate + L-Aspartate + ATP <-> (S)-2-[5-Amino-1-(5-phospho-D-ribosyl)imidazole-4-carboxamido]succinate + ADP + H+ + Phosphate  (cytosol)
   Genes: MBLCLPDI_00143

17. Adenylosuccinate lyase, EC 4.3.2.2
   (S)-2-[5-Amino-1-(5-phospho-D-ribosyl)imidazole-4-carboxamido]succinate -> 5-Amino-1-(5-Phospho-D-ribosyl)imidazole-4-carboxamide + Fumarate  (cytosol)
   Genes: MBLCLPDI_00142

18. YUMP synthetase
   Alpha-D-Ribose 5-phosphate + Uracil <-> H2O + Pseudouridine 5 phosphate  (cytosol)
   Genes: ((MBLCLPDI_01604 or MBLCLPDI_00786 or check_rea_notes_for_genes_missing or MBLCLPDI_00650 or MBLCLPDI_01016 or MBLCLPDI_01985 or MBLCLPDI_00845) or (MBLCLPDI_01604 or MBLCLPDI_01678 or MBLCLPDI_00786 or MBLCLPDI_01016 or MBLCLPDI_01985)) or (MBLCLPDI_01016 or MBLCLPDI_01985 or MBLCLPDI_01604 or MBLCLPDI_00845 or MBLCLPDI_01678 or MBLCLPDI_00845 or MBLCLPDI_00786 or MBLCLPDI_00650)

19. Adenylsuccinate lyase, EC 4.3.2.2
   N6-(1,2-Dicarboxyethyl)-AMP -> AMP + Fumarate  (cytosol)
   Genes: MBLCLPDI_00142

20. Adenylosuccinate synthase, EC 6.3.4.4
   L-Aspartate + GTP + IMP -> N6-(1,2-Dicarboxyethyl)-AMP + GDP + 2 H+ + Phosphate  (cytosol)
   Genes: MBLCLPDI_00074

21. Guanylate kinase  GMPdATP, EC 2.7.4.8
   DATP + GMP <-> DADP + GDP  (cytosol)
   Genes: MBLCLPDI_01308 or MBLCLPDI_01794

22. GMP reductase, EC 1.7.1.7
   GMP + 2 H+ + NADPH -> IMP + NADP+ + Ammonium  (cytosol)
   Genes: MBLCLPDI_00073

23. IMP dehydrogenase, EC 1.1.1.205
   H2O + IMP + NAD+ -> H+ + NADH + Xanthosine 5'-phosphate  (cytosol)
   Genes: MBLCLPDI_00122

24. GMP synthase, EC 6.3.5.2
   ATP + Ammonium + Xanthosine 5'-phosphate -> AMP + GMP + 2 H+ + Diphosphate  (cytosol)
   Genes: MBLCLPDI_01772

25. GMP synthase, EC 6.3.5.2
   ATP + L-Glutamine + H2O + Xanthosine 5'-phosphate -> AMP + L-Glutamate + GMP + 2 H+ + Diphosphate  (cytosol)
   Genes: MBLCLPDI_01772 or MBLCLPDI_02058

Subsystem: Purine and Pyrimidine Biosynthesis